One subsystem of EMBL GEMs Corynebacterium jeddahense JCB, a genome-scale metabolic model of Corynebacterium jeddahense JCB: 5 reactions and 4 genes.
The model file names no subsystems; reactions are grouped by the subsystem or pathway that their identifiers have in BiGG, VMH, KEGG or MetaCyc, so a group may be only a fragment of its pathway.

- H2O + (R)-S-Lactoylglutathione => Reduced glutathione + H+ + D-Lactate in the cytosol. Hydroxyacylglutathione hydrolase (EC 3.1.2.6), encoded by WP_042404683.1 or WP_042408639.1.
- Dihydroxyacetone phosphate => Methylglyoxal + Phosphate in the cytosol. Methylglyoxal synthase (EC 4.2.3.3), spontaneous (no gene).
- H+ + Methylglyoxal + Nicotinamide adenine dinucleotide phosphate - reduced => Acetol + Nicotinamide adenine dinucleotide phosphate in the cytosol. Aldose reductase (methylglyoxal) (EC 1.1.1.-), encoded by WP_042407667.1.
- H+ + Methylglyoxal + Nicotinamide adenine dinucleotide - reduced => D-Lactaldehyde + Nicotinamide adenine dinucleotide in the cytosol. D-Lactaldehyde:NAD+ 1-oxidoreductase (EC 1.1.1.79), encoded by WP_042410436.1.
- H+ + Methylglyoxal + Nicotinamide adenine dinucleotide phosphate - reduced => L-Lactaldehyde + Nicotinamide adenine dinucleotide phosphate in the cytosol. L-Lactaldehyde:NADP+ 1-oxidoreductase (EC 1.2.1.49), no gene assigned.

Subsystem: Methylglyoxal Metabolism